One subsystem of ModelinRefCondition_pgp181_c (bgoli/cbmpy-dev), a genome-scale metabolic model of an organism or community that the file does not name: 10 reactions.
The model file names no subsystems; reactions are grouped by the subsystem or pathway that their identifiers have in BiGG, VMH, KEGG or MetaCyc, so a group may be only a fragment of its pathway.

1. Imidazole acetaldeyde dehydrogenase, EC 1.2.1.3
   NAD+ + H2O + Imidazole-4-acetaldehyde → 2 H+ + NADH + Imidazole-4-acetate  (cytosol)

2. phosphoribosylpyrophosphate synthetase, EC 2.7.6.1
   ATP + alpha-D-Ribose 5-phosphate ⇌ H+ + AMP + 5-Phospho-alpha-D-ribose 1-diphosphate  (cytosol)

3. ATP phosphoribosyltransferase, EC 2.4.2.17
   ATP + 5-Phospho-alpha-D-ribose 1-diphosphate → Diphosphate + 1-(5-Phosphoribosyl)-ATP  (cytosol)

4. phosphoribosyl-ATP pyrophosphatase, EC 3.6.1.31
   H2O + 1-(5-Phosphoribosyl)-ATP → H+ + Diphosphate + 1-(5-Phosphoribosyl)-AMP  (cytosol)

5. phosphoribosyl-AMP cyclohydrolase, EC 3.5.4.19
   H2O + 1-(5-Phosphoribosyl)-AMP → 1-(5-Phosphoribosyl)-5-[(5-phosphoribosylamino)methylideneamino]imidazole-4-carboxamide  (cytosol)

6. Imidazole-glycerol-3-phosphate synthase, EC 2.4.2.-, 4.1.3.-, 4.3.2.
   L-Glutamine + 5-[(5-phospho-1-deoxyribulos-1-ylamino)methylideneamino]-1-(5-phosphoribosyl)imidazole-4-carboxamide → H+ + L-Glutamate + 5-Amino-1-(5-Phospho-D-ribosyl)imidazole-4-carboxamide + D-erythro-1-(Imidazol-4-yl)glycerol 3-phosphate  (cytosol)

7. imidazoleglycerol-phosphate dehydratase, EC 4.2.1.19
   D-erythro-1-(Imidazol-4-yl)glycerol 3-phosphate → H2O + 3-(Imidazol-4-yl)-2-oxopropyl phosphate  (cytosol)

8. histidinol-phosphate transaminase, EC 2.6.1.9
   L-Glutamate + 3-(Imidazol-4-yl)-2-oxopropyl phosphate → 2-Oxoglutarate + L-Histidinol phosphate  (cytosol)

9. histidinol-phosphatase, EC 3.1.3.15
   H2O + L-Histidinol phosphate → Phosphate + L-Histidinol  (cytosol)

10. histidinol dehydrogenase, EC 1.1.1.23
   2 NAD+ + H2O + L-Histidinol → 3 H+ + 2 NADH + L-Histidine  (cytosol)

Subsystem: Histidine metabolism